Lysine degradation in Acinetobacter baumannii strain 470.1763
Subsystem of iCN718 strain model 470.1763, a genome-scale metabolic model of Acinetobacter baumannii strain 470.1763. It holds 5 reactions and 4 genes.

1. OGDE1
   2 Oxoadipate + Lipoamide C8H15NOS2 → S-Glutaryldihydrolipoamide + CO2  (cytosol)
   Genes: ABAYE0780

2. Glutaryl CoAdihydrolipoamide S succinyltransferase, EC 2.3.1.61
   S-Glutaryldihydrolipoamide + CoA ⇌ Dihydrolipoamide C8H17NOS2 + Glutaryl-CoA mitochondria  (cytosol)
   Genes: ABAYE0781

3. GCDH
   Glutaryl-CoA mitochondria ⇌ Crotonoyl-CoA + CO2  (cytosol)
   Genes: ABAYE3097

4. ABSD
   L-Lysine + NADPH + O2 ⇌ NADP+ + Nhlys  (cytosol)
   Genes: ABAYE1094

5. ALDH_1
   H2O + (S)-Methylmalonate semialdehyde + NAD+ ⇌ 2 H+ + Methylmalonate + NADH  (cytosol)

Genes: ABAYE0780, ABAYE0781, ABAYE3097, ABAYE1094